One subsystem of AGORA2 Helicobacter pylori HLJHP256, a genome-scale metabolic model of Helicobacter pylori HLJHP256, version 2.01: 7 reactions and 9 genes.
Reactions are grouped by the subsystem they have in other AGORA2 strains.

1. ATP:branched-chain-fatty-acid 1-phosphotransferase
   ATP + proton + Isobutyrate, 2-Methylpropanoate <-> 2-Methylpropanoyl phosphate + ADP  (cytoplasm)
   Genes: WP_017281864.1

2. (S)-Methylmalonyl-CoA hydrolase
   Water + (S)-methylmalonyl-CoA(5-) <-> Methylmalonate + Coenzyme A + proton  (cytoplasm)
   Genes: B441_RS0107010

3. 3-Oxopropanoate:NADP+ oxidoreductase (decarboxylating, CoA-acetylating)
   Coenzyme A + 3-oxopropanoate + Nicotinamide adenine dinucleotide phosphate <-> proton + Malonyl-CoA + Nicotinamide adenine dinucleotide phosphate - reduced  (cytoplasm)
   Genes: B441_RS0105660 or WP_017281886.1

4. Malonyl CoA pyruvate carboxytransferase
   Malonyl-CoA + Pyruvate <-> Acetyl-CoA + Oxaloacetate  (cytoplasm)
   Genes: B441_RS0101715 or WP_017281341.1

5. S 2 Methyl 3 oxopropanoyl CoA pyruvate carboxyltransferase
   (S)-methylmalonyl-CoA(5-) + Pyruvate <-> Oxaloacetate + Propanoyl-CoA  (cytoplasm)
   Genes: B441_RS0101715 or WP_017281341.1

6. Propionate kinase, EC 2.7.2.1
   ADP + Propanoyl phosphate <-> ATP + Propionate  (cytoplasm)
   Genes: B441_RS0106940

7. Acetate Coenzyme A Ligase (ADP-Forming), EC 6.2.1.13
   ATP + Coenzyme A + Propionate -> ADP + hydrogenphosphate + Propanoyl-CoA  (cytoplasm)
   Genes: (WP_017281313.1 or B441_RS0101505) and unknown gene

Subsystem: Propanoate metabolism